Benzoate degradation - Marinobacter sp. RI1
KEGG pathway mrx00362
Organism: Marinobacter sp. RI1 (Prokaryotes > Bacteria > other Gammaproteobacteria > Marinobacter)
Genes are placed on KEGG's reference pathway by orthology. The organism may not use every step.
Only part of this genome's gene assignments is listed here.
Class: Metabolism > Xenobiotics biodegradation and metabolism

[Reactions]
  3-Oxoadipyl-CoA => Succinyl-CoA + Acetyl-CoA. Succinyl-CoA + Acetyl-CoA <=> CoA + 3-Oxoadipyl-CoA (R00829, EC 2.3.1.16). Catalysed by acetyl-CoA acyltransferase: fadA (MspRI1_21040).
  3-Hydroxypimeloyl-CoA => 3-Oxopimeloyl-CoA. 3-Hydroxypimeloyl-CoA + NAD+ <=> 3-Oxopimeloyl-CoA + NADH + H+ (R05305, EC 1.1.1.35). Catalysed by 3-hydroxyacyl-CoA dehydrogenase / enoyl-CoA hydratase / 3-hydroxybutyryl-CoA epimerase / enoyl-CoA isomerase: fadB (MspRI1_21030).
  3-Oxopimeloyl-CoA => Glutaryl-CoA. 3-Oxopimeloyl-CoA + CoA <=> Glutaryl-CoA + Acetyl-CoA (R05586, EC 2.3.1.16). Catalysed by acetyl-CoA acyltransferase: fadA.
  Crotonoyl-CoA => (S)-3-Hydroxybutanoyl-CoA. (S)-3-Hydroxybutanoyl-CoA <=> Crotonoyl-CoA + H2O (R03026, EC 4.2.1.17). Catalysed by 3-hydroxyacyl-CoA dehydrogenase / enoyl-CoA hydratase / 3-hydroxybutyryl-CoA epimerase / enoyl-CoA isomerase: fadB.
  Acetoacetyl-CoA => Acetyl-CoA. 2 Acetyl-CoA <=> CoA + Acetoacetyl-CoA (R00238, EC 2.3.1.16). Catalysed by acetyl-CoA acyltransferase: fadA.
